reductive glycine pathway of autotrophic CO2 fixation in Dyadobacter sp. SG02
Subsystem of Dyadobacter_sp_SG02 (AuReMe/HoloInteract), a genome-scale metabolic model of Dyadobacter sp. SG02. It holds 5 reactions and 5 genes.

reaction | equation | compartment | EC | gene rule | PMID
acetate--CoA ligase | CoA + acetate + ATP <-> acetyl-CoA + diphosphate + AMP | cytosol | - | BMW93_RS02415 | -
acetate/propionate family kinase | ATP + acetate <-> ADP + acetyl phosphate | cytosol | - | BMW93_RS20825 | -
glycine cleavage system protein GcvH | glycine + a tetrahydrofolate + NAD+ <-> a 5,10-methylenetetrahydrofolate + ammonium + CO2 + NADH | cytosol | - | (BMW93_RS19895) or (BMW93_RS20375) | -
methylenetetrahydrofolate dehydrogenase (NADP+) | a 5,10-methylenetetrahydrofolate + NADP+ <-> a 5,10-methenyltetrahydrofolate + NADPH | cytosol | - | BMW93_RS13385 | -
tetrahydrofolate dehydrogenase/cyclohydrolase catalytic domain-containing protein | a 5,10-methenyltetrahydrofolate + H2O <-> an N10-formyltetrahydrofolate + H+ | cytosol | - | BMW93_RS13385 | -

Genes: BMW93_RS02415, BMW93_RS20825, BMW93_RS19895, BMW93_RS20375, BMW93_RS13385